Pathway: Exopolysaccharide biosynthesis - Salmonella enterica subsp. enterica serovar Newport USMARC-S3124.1
KEGG pathway senn00543
Organism: Salmonella enterica subsp. enterica serovar Newport USMARC-S3124.1 (Prokaryotes > Bacteria > Enterobacteria > Salmonella)
Derived from the reference map by orthology, which does not show that the pathway is active here.
Class: Metabolism > Glycan biosynthesis and metabolism

Genes
* SN31241_32090: colanic biosynthesis UDP-glucose lipid carrier transferase [K03606; EC 2.7.8.31]
* SN31241_32120: Colanic acid biosynthesis glycosyl transferase WcaI [K03208]
* SN31241_32160: colanic acid biosynthesis acetyltransferase wcaF [K03818; EC 2.3.1.-]
* SN31241_32170: colanic acid biosynthesis glycosyl transferase wcaE [K13683; EC 2.4.-.-]
* SN31241_32190: colanic acid biosynthesis glycosyl transferase wcaC [K13684; EC 2.4.-.-]
* SN31241_32200: colanic acid biosynthesis acetyltransferase wcaB [K03819; EC 2.3.1.-]
* SN31241_32210: colanic acid biosynthesis glycosyl transferase wcaA [K25875]
* SN31241_32060: colanic acid biosynthesis glycosyltransferase wcaL [K16703; EC 2.4.-.-]
* SN31241_32070: Colanic acid biosynthesis protein wcaK [K16710]
* SN31241_48040: Undecaprenyl-phosphate alpha-N-acetylglucosaminyl 1-phosphate transferase [K02851; EC 2.7.8.33, 2.7.8.35]
* SN31241_47930: UDP-N-acetyl-D-mannosaminuronic acid transferase [K02852; EC 2.4.1.180]
* SN31241_47950: 4-alpha-L-fucosyltransferase [K12582; EC 2.4.1.325]
* SN31241_1810: Serine acetyltransferase [K00640; EC 2.3.1.30]
